A KEGG organism pathway
Organism: Pseudomonas sp. MT-1 (Prokaryotes > Bacteria > other Gammaproteobacteria > Pseudomonas)
Projected from a reference pathway through KEGG orthologs, so not all of it need apply to this organism.

Reaction sequence 1
(1) L-Glutamate => L-Glutamyl-tRNA(Glu). tRNA(Glu) + L-Glutamate + ATP <=> L-Glutamyl-tRNA(Glu) + Diphosphate + AMP (R05578, EC 6.1.1.17). Catalysed by glutamyl-tRNA synthetase: MT1_3099.
(2) L-Glutamyl-tRNA(Glu) => (S)-4-Amino-5-oxopentanoate. L-Glutamyl-tRNA(Glu) + NADPH + H+ <=> (S)-4-Amino-5-oxopentanoate + tRNA(Glu) + NADP+ (R04109, EC 1.2.1.70). Catalysed by glutamyl-tRNA reductase: MT1_1379.
(3) (S)-4-Amino-5-oxopentanoate => 5-Aminolevulinate. 5-Aminolevulinate <=> (S)-4-Amino-5-oxopentanoate (R02272, EC 5.4.3.8). Catalysed by glutamate-1-semialdehyde 2,1-aminomutase: MT1_0969, MT1_2981.
(4) 5-Aminolevulinate => Porphobilinogen. 2 5-Aminolevulinate <=> Porphobilinogen + 2 H2O (R00036, EC 4.2.1.24). Catalysed by porphobilinogen synthase: MT1_4246.
(5) Porphobilinogen => Hydroxymethylbilane. 4 Porphobilinogen + H2O <=> Hydroxymethylbilane + 4 Ammonia (R00084, EC 2.5.1.61). Catalysed by hydroxymethylbilane synthase: MT1_4261.
(6) Hydroxymethylbilane => Uroporphyrinogen III. Hydroxymethylbilane <=> Uroporphyrinogen III + H2O (R03165, EC 4.2.1.75). Catalysed by uroporphyrinogen-III synthase: MT1_4260.
(7) Uroporphyrinogen III => Coproporphyrinogen III. Uroporphyrinogen III <=> Coproporphyrinogen III + 4 CO2 (R03197, EC 4.1.1.37). Catalysed by uroporphyrinogen decarboxylase: MT1_4222.
(8) Coproporphyrinogen III => Protoporphyrinogen IX. Coproporphyrinogen III + Oxygen <=> Protoporphyrinogen IX + 2 CO2 + 2 H2O (R03220, EC 1.3.3.3). Catalysed by coproporphyrinogen III oxidase: MT1_0270. Alternatively: Coproporphyrinogen III + 2 S-Adenosyl-L-methionine <=> Protoporphyrinogen IX + 2 CO2 + 2 L-Methionine + 2 5'-Deoxyadenosine (R06895, EC 1.3.98.3). Catalysed by oxygen-independent coproporphyrinogen III oxidase: MT1_2452, MT1_2656.
(9) Protoporphyrinogen IX => Protoporphyrin. Protoporphyrinogen IX + 3 Acceptor <=> Protoporphyrin + 3 Reduced acceptor (R12605, EC 1.3.99.-). Catalysed by protoporphyrinogen IX oxidase: MT1_2633, MT1_4152.
(10) Protoporphyrin => Heme. Protoporphyrin + Fe2+ <=> Heme + 2 H+ (R00310, EC 4.98.1.1). Catalysed by protoporphyrin/coproporphyrin ferrochelatase: MT1_2359.

Reaction sequence 2
(1) Cob(II)yrinate a,c diamide => Adenosyl cobyrinate a,c diamide. 2 ATP + 2 Cob(II)yrinate a,c diamide + [Reduced NADPH---hemoprotein reductase] <=> 2 Triphosphate + 2 Adenosyl cobyrinate a,c diamide + [Oxidized NADPH---hemoprotein reductase] (R12184, EC 2.5.1.17). Catalysed by cob(I)alamin adenosyltransferase: MT1_1404; cob(I)alamin adenosyltransferase: MT1_1867.
(2) Adenosyl cobyrinate a,c diamide => Adenosyl cobyrinate hexaamide. Adenosyl cobyrinate a,c diamide + 4 L-Glutamine + 4 ATP + 4 H2O <=> Adenosyl cobyrinate hexaamide + 4 L-Glutamate + 4 Orthophosphate + 4 ADP (R05225, EC 6.3.5.10). Catalysed by adenosylcobyric acid synthase: MT1_1872.
(3) Adenosyl cobyrinate hexaamide => Adenosyl cobinamide. ATP + Adenosyl cobyrinate hexaamide + (R)-1-Aminopropan-2-ol <=> ADP + Orthophosphate + Adenosyl cobinamide (R07302, EC 6.3.1.10). Catalysed by cobalamin biosynthesis protein CobC: MT1_1871; adenosylcobinamide-phosphate synthase: MT1_1870.
(4) Adenosyl cobinamide => Adenosyl cobinamide phosphate. Adenosyl cobinamide + ATP <=> Adenosyl cobinamide phosphate + ADP (R05221, EC 2.7.1.156). Catalysed by adenosylcobinamide kinase / adenosylcobinamide-phosphate guanylyltransferase: MT1_1873. Alternatively: Adenosyl cobinamide + GTP <=> Adenosyl cobinamide phosphate + GDP (R06558, EC 2.7.1.156). Catalysed by adenosylcobinamide kinase / adenosylcobinamide-phosphate guanylyltransferase: MT1_1873.
* Alternative to steps 3-4: Adenosyl cobyrinate hexaamide => Adenosyl cobinamide phosphate. Adenosyl cobyrinate hexaamide + D-1-Aminopropan-2-ol O-phosphate + ATP <=> Adenosyl cobinamide phosphate + ADP + Orthophosphate (R06529, EC 6.3.1.10). Catalysed by cobalamin biosynthesis protein CobC: MT1_1871; adenosylcobinamide-phosphate synthase: MT1_1870.
(5) Adenosyl cobinamide phosphate => Adenosine-GDP-cobinamide. Adenosyl cobinamide phosphate + GTP <=> Adenosine-GDP-cobinamide + Diphosphate (R05222, EC 2.7.7.62). Catalysed by adenosylcobinamide kinase / adenosylcobinamide-phosphate guanylyltransferase: MT1_1873.
(6) New starting compound: Dimethylbenzimidazole => N1-(5-Phospho-alpha-D-ribosyl)-5,6-dimethylbenzimidazole. Nicotinate D-ribonucleotide + Dimethylbenzimidazole <=> Nicotinate + N1-(5-Phospho-alpha-D-ribosyl)-5,6-dimethylbenzimidazole + H+ (R04148, EC 2.4.2.21). Catalysed by nicotinate-nucleotide--dimethylbenzimidazole phosphoribosyltransferase: MT1_1874.
(7) N1-(5-Phospho-alpha-D-ribosyl)-5,6-dimethylbenzimidazole => alpha-Ribazole. N1-(5-Phospho-alpha-D-ribosyl)-5,6-dimethylbenzimidazole + H2O <=> alpha-Ribazole + Orthophosphate (R04594, EC 3.1.3.73). Catalysed by alpha-ribazole phosphatase: MT1_1875.
(8) Adenosine-GDP-cobinamide + alpha-Ribazole => Cobamide coenzyme. Cobamide coenzyme + GMP <=> Adenosine-GDP-cobinamide + alpha-Ribazole (R05223, EC 2.7.8.26). Catalysed by adenosylcobinamide-GDP ribazoletransferase: MT1_1876.

Reaction sequence 3
(1) L-Glutamyl-tRNA(Glu) => (S)-4-Amino-5-oxopentanoate. Reaction R04109 (MT1_1379), as in step 2 of reaction sequence 1.
(2) (S)-4-Amino-5-oxopentanoate => 5-Aminolevulinate. Reaction R02272 (MT1_0969, MT1_2981), as in step 3 of reaction sequence 1.
(3) 5-Aminolevulinate => Porphobilinogen. Reaction R00036 (MT1_4246), as in step 4 of reaction sequence 1.
(4) Porphobilinogen => Hydroxymethylbilane. Reaction R00084 (MT1_4261), as in step 5 of reaction sequence 1.
(5) Hydroxymethylbilane => Uroporphyrinogen III. Reaction R03165 (MT1_4260), as in step 6 of reaction sequence 1.
(6) Uroporphyrinogen III => Precorrin 2. 2 S-Adenosyl-L-methionine + Uroporphyrinogen III <=> 2 S-Adenosyl-L-homocysteine + Precorrin 2 (R03194, EC 2.1.1.107). Catalysed by uroporphyrin-III C-methyltransferase / precorrin-2 dehydrogenase / sirohydrochlorin ferrochelatase: MT1_2113; uroporphyrin-III C-methyltransferase: MT1_1965, MT1_3908; uroporphyrin-III C-methyltransferase: MT1_4259.
(7) Precorrin 2 => Sirohydrochlorin. Precorrin 2 + NAD+ <=> Sirohydrochlorin + NADH + H+ (R03947, EC 1.3.1.76). Catalysed by uroporphyrin-III C-methyltransferase / precorrin-2 dehydrogenase / sirohydrochlorin ferrochelatase: MT1_2113.
(8) Sirohydrochlorin => Siroheme. Siroheme + 2 H+ <=> Fe2+ + Sirohydrochlorin (R02864, EC 4.99.1.4). Catalysed by uroporphyrin-III C-methyltransferase / precorrin-2 dehydrogenase / sirohydrochlorin ferrochelatase: MT1_2113.

Further reactions
* Cobyrinate => Cob(II)yrinate a,c diamide. Cobyrinate + 2 L-Glutamine + 2 ATP + 2 H2O <=> Cob(II)yrinate a,c diamide + 2 L-Glutamate + 2 ADP + 2 Orthophosphate (R05815, EC 6.3.5.11). Catalysed by cobyrinic acid a,c-diamide synthase: MT1_1868.
* Hydrogenobyrinate => Hydrogenobyrinate a,c diamide. Hydrogenobyrinate + 2 L-Glutamine + 2 ATP + 2 H2O <=> Hydrogenobyrinate a,c diamide + 2 Orthophosphate + 2 L-Glutamate + 2 ADP (R05224, EC 6.3.5.9). Catalysed by cobyrinic acid a,c-diamide synthase: MT1_1868.
* Hydrogenobyrinate a,c diamide => Cob(II)yrinate a,c diamide. Hydrogenobyrinate a,c diamide + Cobalt ion + ATP + H2O <=> Cob(II)yrinate a,c diamide + Orthophosphate + ADP + H+ (R05227, EC 6.6.1.2). Catalysed by cobaltochelatase CobN: MT1_2559.
* Coproporphyrin III => Fe-coproporphyrin III. Fe-coproporphyrin III + 2 H+ <=> Coproporphyrin III + Fe2+ (R11329, EC 4.99.1.9). Catalysed by protoporphyrin/coproporphyrin ferrochelatase: MT1_2359.
* Siroheme => 12,18-Didecarboxysiroheme. Siroheme <=> 12,18-Didecarboxysiroheme + 2 CO2 (R12000, EC 4.1.1.111). Catalysed by siroheme decarboxylase: MT1_3903, MT1_3904, MT1_3905, MT1_3906.
* Cob(I)yrinate a,c diamide => Adenosyl cobyrinate a,c diamide. Cob(I)yrinate a,c diamide + ATP <=> Adenosyl cobyrinate a,c diamide + Triphosphate (R05220, EC 2.5.1.17). Catalysed by cob(I)alamin adenosyltransferase: MT1_1404; cob(I)alamin adenosyltransferase: MT1_1867.
* Uroporphyrinogen I => Coproporphyrinogen I. Uroporphyrinogen I <=> Coproporphyrinogen I + 4 CO2 (R04972, EC 4.1.1.37). Catalysed by uroporphyrinogen decarboxylase: MT1_4222.
* Fe2+ => Fe3+. Oxygen + 4 Fe2+ + 4 H+ <=> 4 Fe3+ + 2 H2O (R00078, EC 1.16.3.1). Catalysed by bacterioferritin: MT1_1152, MT1_1312, MT1_1601.
* Heme => Heme O. Heme + H2O + trans,trans-Farnesyl diphosphate <=> Heme O + Diphosphate (R07411, EC 2.5.1.141). Catalysed by heme o synthase: MT1_0192.
* Heme O => Heme A. Heme O + H2O + 2 Acceptor <=> Heme A + 2 Reduced acceptor (R07412, EC 1.17.99.9). Catalysed by heme a synthase: MT1_0193.
* Heme => Biliverdin-IX-delta + Fe2+. Heme + 3 Reduced acceptor + 3 Oxygen <=> Biliverdin-IX-delta + CO + Fe2+ + 3 Acceptor + 3 H2O (R11816, EC 1.14.99.58). Catalysed by heme oxygenase (biliverdin-IX-beta and delta-forming): MT1_1414.
* Heme => Biliverdin-IX-beta + Fe2+. Heme + 3 Reduced acceptor + 3 Oxygen <=> Biliverdin-IX-beta + CO + Fe2+ + 3 Acceptor + 3 H2O (R11817, EC 1.14.99.58). Catalysed by heme oxygenase (biliverdin-IX-beta and delta-forming): MT1_1414.
* Dihydro-heme d1 => Heme d1. Dihydro-heme d1 + Acceptor <=> Heme d1 + Reduced acceptor (R12698). Catalysed by dihydro-heme d1 dehydrogenase: MT1_3909.
* Cob(I)alamin => Cobamide coenzyme. ATP + Cob(I)alamin <=> Triphosphate + Cobamide coenzyme (R01492, EC 2.5.1.17). Catalysed by cob(I)alamin adenosyltransferase: MT1_1404; cob(I)alamin adenosyltransferase: MT1_1867.
* Cobinamide => Adenosyl cobinamide. ATP + Cobinamide <=> Triphosphate + Adenosyl cobinamide (R07268, EC 2.5.1.17). Catalysed by cob(I)alamin adenosyltransferase: MT1_1404; cob(I)alamin adenosyltransferase: MT1_1867.

The pathway described above: Porphyrin metabolism - Pseudomonas sp. MT-1
KEGG pathway psmt00860
Class: Metabolism > Metabolism of cofactors and vitamins

Modules complete in this genome
* Heme biosynthesis, plants and bacteria, glutamate => heme (M00121)
* Cobalamin biosynthesis, cobyrinate a,c-diamide => cobalamin (M00122)
* Siroheme biosynthesis, glutamyl-tRNA => siroheme (M00846)
